De Novo Triacylglycerol Biosynthesis TG(22:0/16:0/24:0) (SMP0019523, PW020398)

Organism: Homo sapiens
Category: Metabolic

Reactions and transport
1. NADH + Dihydroxyacetone phosphate + Hydrogen Ion => NAD + Glycerol 3-phosphate; catalyst: Glycerol-3-phosphate dehydrogenase [NAD(+)], cytoplasmic (GPD1)
2. Docosanoyl-CoA + Glycerol 3-phosphate => Coenzyme A + LPA(22:0/0:0); catalyst: Glycerol-3-phosphate acyltransferase 1, mitochondrial (GPAM)
3. Palmityl-CoA + LPA(22:0/0:0) => Coenzyme A + PA(22:0/16:0); catalyst: 1-acyl-sn-glycerol-3-phosphate acyltransferase alpha (AGPAT1)
4. Water + PA(22:0/16:0) => DG(22:0/16:0/0:0) + Phosphate; catalyst: Phosphatidate phosphatase LPIN1 (LPIN1)
5. Tetracosanoyl-CoA + DG(22:0/16:0/0:0) => Coenzyme A + TG(22:0/16:0/24:0); catalyst: Diacylglycerol O-acyltransferase 1 (DGAT1)

Linked pathways
Glycolysis via Dihydroxyacetone phosphate

Proteins
Glycerol-3-phosphate acyltransferase 1, mitochondrial (GPAM, Q9HCL2); Glycerol-3-phosphate dehydrogenase [NAD(+)], cytoplasmic (GPD1, P21695); 1-acyl-sn-glycerol-3-phosphate acyltransferase alpha (AGPAT1, Q99943); Diacylglycerol O-acyltransferase 1 (DGAT1, O75907); Phosphatidate phosphatase LPIN1 (LPIN1, Q14693)

Metabolites
Coenzyme A; DG(22:0/16:0/0:0); Dihydroxyacetone phosphate; Docosanoyl-CoA; Glycerol 3-phosphate; Hydrogen Ion; LPA(22:0/0:0); NAD; NADH; PA(22:0/16:0); Palmityl-CoA; Phosphate; TG(22:0/16:0/24:0); Tetracosanoyl-CoA; Water

Summary
A triglyceride (TG, triacylglycerol, TAG, or triacylglyceride) is an ester derived from glycerol and three fatty acids. Triglycerides are the main constituents of body fat in humans and other animals, as well as vegetable fat. They are also present in the blood to enable the bidirectional transference of adipose fat and blood glucose from the liver, and are a major component of human skin oils. (Wikipedia) De novo biosynthesis of triglycerides is also known as the phosphatidic acid pathway, and it is mainly associated with the liver and adipose tissue. All membrane-localized enzymes are coloured dark green in the image. First, dihydroxyacetone phosphate (or glycerone phosphate) from glycolysis is used by the cytosolic enzyme glycerol-3-phosphate dehydrogenase [NAD(+)] to synthesize sn-glycerol 3-phosphate. Second, the mitochondrial outer membrane enzyme glycerol-3-phosphate acyltransferase esterifies an acyl-group to the sn-1 position of sn-glycerol 3-phosphate to form 1-acyl-sn-glycerol 3-phosphate (lysophosphatidic acid or LPA). The next three steps are localized to the endoplasmic reticulum membrane. The enzyme 1-acyl-sn-glycerol-3-phosphate acyltransferase converts LPA into phosphatidic acid (1,2-diacyl-sn-glycerol 3-phosphate) by esterifying an acyl-group to the sn-2 position of the glycerol backbone. Next, magnesium-dependent phosphatidate phosphatase catalyzes the conversion of phosphatidic acid into diacylglycerol. Last, the enzyme diacylglycerol O-acyltransferase synthesizes triacylglycerol from diacylglycerol and a fatty acyl-CoA.

References
PMID 18238778, PMID 21873652, PMID 16214399, PMID 8944226, PMID 24549054, PMID 7772607, PMID 14702039, PMID 17974005